Miscellaneous in Enterococcus faecalis ERV116
Subsystem of AGORA2 Enterococcus faecalis ERV116, a genome-scale metabolic model of Enterococcus faecalis ERV116, version 2.01. It holds 13 reactions and 19 genes.

- Amide + H2O <=> R total + Ammonium in the cytosol. Amide hydrolase, encoded by HMPREF1329_RS12170 or HMPREF1329_RS09715.
- 2,3-bisphosphonato-D-glycerate(5-) + ATP + H+ <=> ADP + Cyclic 2,3-bisphospho-D-glycerate + phosphate in the cytosol. cyclic 2,3-diphosphoglycerate synthase, encoded by HMPREF1329_RS07215 or WP_002367570.1.
- L-arginine + Glyceraldehyde 3-phosphate <=> H+ + L-N2-(2-Carboxyethyl)arginine + phosphate in the cytosol. D-Glyceraldehyde 3-phosphate phosphatase, encoded by WP_002356562.1 or HMPREF1329_RS16680 or HMPREF1329_RS09590 or WP_002357969.1.
- CO2 + H2O <=> H+ + Bicarbonate in the cytosol. Carboxylic Acid Dissociation (EC 4.2.1.1), encoded by WP_002381850.1.
- tRNA-Containing-N7-Methylguanine + S-Adenosyl-L-homocysteine + H+ <=> tRNA-Guanine + S-Adenosyl-L-methionine in the cytosol. S-Adenosyl-L-Methionine:tRNA Guanine N7-Methyltransferase; (EC 2.1.1.33), encoded by WP_002387062.1.
- 2-Hydroxymethylnaphthalene + NAD+ <=> 2-Naphthaldehyde + H+ + NADH in the cytosol. alcohol:NAD+ oxidoreductase, encoded by WP_002382342.1 or HMPREF1329_RS15600 or HMPREF1329_RS14705 or HMPREF1329_RS04340 or WP_002359028.1.
- 1-Hydroxymethylnaphthalene + NAD+ <=> 1-Naphthaldehyde + H+ + NADH in the cytosol. alcohol:NAD+ oxidoreductase, encoded by HMPREF1329_RS15600 or WP_002382342.1 or WP_002359028.1 or HMPREF1329_RS04340 or HMPREF1329_RS14705.
- Primary alcohol + NAD+ <=> Aldehyde + H+ + NADH in the cytosol. primary_alcohol:NAD+ oxidoreductase, encoded by HMPREF1329_RS14705 or HMPREF1329_RS04340 or WP_002359028.1 or HMPREF1329_RS15600 or WP_002382342.1.
- [Acetyl-CoA carboxylase] phosphate + H2O <=> [Acetyl-CoA carboxylase] + H+ + phosphate in the cytosol. [Acetyl-CoA carboxylase] phosphate phosphohydrolase, encoded by WP_002383276.1.
- Hydrogen peroxide + methanol => formaldehyde + 2 H2O in the cytosol. Peroxidase (Multiple Substrates) (EC 1.11.1.21, 1.11.1.6, 1.11.1.7), encoded by WP_002379460.1 or HMPREF1329_RS14530.
- Secondary alcohol + NAD+ <=> H+ + Ketone + NADH in the cytosol. Secondary_alcohol:NAD+ oxidoreductase, encoded by WP_002382342.1 or HMPREF1329_RS15600 or HMPREF1329_RS14705 or WP_002359028.1 or HMPREF1329_RS04340.
- D-tagatofuranose 6-phosphate(2-) + CTP <=> D-tagatofuranose 1,6-bisphosphate(4-) + CDP + H+ in the cytosol. CTP:D-Tagatose 6-Phosphate 1-Phosphotransferase, encoded by HMPREF1329_RS13575.
- D-tagatofuranose 6-phosphate(2-) + ITP(3-) <=> D-tagatofuranose 1,6-bisphosphate(4-) + H+ + IDP(3-) in the cytosol. ITP:D-Tagatose 6-Phosphate 1-Phosphotransferase, encoded by HMPREF1329_RS13575.

Genes: HMPREF1329_RS12170, HMPREF1329_RS09715, HMPREF1329_RS07215, WP_002367570.1, WP_002356562.1, HMPREF1329_RS16680, HMPREF1329_RS09590, WP_002357969.1, WP_002381850.1, WP_002387062.1, WP_002382342.1, HMPREF1329_RS15600, HMPREF1329_RS14705, HMPREF1329_RS04340, WP_002359028.1, WP_002383276.1, WP_002379460.1, HMPREF1329_RS14530, HMPREF1329_RS13575